bc1001 (lanl/metconsin): Lipopolysaccharide biosynthesis
Organism: an organism or community that the file does not name
16 reactions and 2 genes.
The model file names no subsystems; reactions are grouped by the subsystem or pathway that their identifiers have in BiGG, VMH, KEGG or MetaCyc, so a group may be only a fragment of its pathway.

1. (R)-3-Hydroxytetradecanoly-[acyl-carrier-protein]:UDP-N-acetyl-glucosamine 3-O-(3-hydroxytetradecanoyl)transferase (rxn06729_c0), EC 2.3.1.129
   UDP-N-acetylglucosamine + H+ + HMA → UDP-3-O-(beta-hydroxymyristoyl)-N-acetylglucosamine + ACP  (cytosol)
   Genes: ONEIEJOD_03281 and ONEIEJOD_00675

2. UDP-3-O-[(3R)-3-hydroxymyristoyl]-N-acetylglucosamine amidohydrolase (rxn03146_c0), EC 3.5.1.108
   UDP-3-O-(beta-hydroxymyristoyl)-N-acetylglucosamine + H2O → Acetate + UDP-3-O-(beta-hydroxymyristoyl)-D-glucosamine  (cytosol)

3. (3R)-3-hydroxymyristoyl-[acyl-carrier protein]:UDP-3-O-[(3R)-3-hydroxymyristoyl]-alpha-D-glucosamine N-acetyltransferase (rxn06723_c0), EC 2.3.1.191
   UDP-3-O-(beta-hydroxymyristoyl)-D-glucosamine + HMA → ACP + UDP-2,3-bis(3-hydroxytetradecanoyl)glucosamine  (cytosol)

4. UDP-2,3-bis[(3R)-3-hydroxymyristoyl]-alpha-D-glucosamine 2,3-bis[(3R)-3-hydroxymyristoyl]-beta-D-glucosaminyl 1-phosphate phosphohydrolase (rxn03130_c0), EC 3.6.1.54
   H2O + UDP-2,3-bis(3-hydroxytetradecanoyl)glucosamine → UMP + 2 H+ + Lipid X  (cytosol)

5. UDP-2,3-bis(3-hydroxytetradecanoyl)glucosamine:2,3-bis-(3-hydroxytetradecanoyl)-alpha-D-glucosaminyl-1-phosphate 2,3-bis(3-hydroxytetradecanoyl)-glucosaminyltransferase (rxn03159_c0), EC 2.4.1.182
   Lipid X + UDP-2,3-bis(3-hydroxytetradecanoyl)glucosamine → Lipid A disaccharide + UDP  (cytosol)

6. ATP:2,3,2',3'-tetrakis(3-hydroxytetradecanoyl)-D-glucosaminyl-beta-D-1,6-glucosaminyl-alpha-phosphate 4-O'-phosphotransferase (rxn03181_c0), EC 2.7.1.130
   Lipid A disaccharide + ATP → H+ + ADP + Lipid IV(A)  (cytosol)

7. CMP-3-deoxy-D-manno-oct-2-ulosonate:lipid IVA 3-deoxy-D-manno-oct-2-ulosonate transferase (rxn03182_c0), EC 2.4.99.12
   Lipid IV(A) + CMP-KDO → CMP + KDO-lipid IV(A) + H+  (cytosol)

8. CMP-3-deoxy-D-manno-oct-2-ulosonate:(KDO)-lipid IVA 3-deoxy-D-manno-oct-2-ulosonate transferase (rxn03439_c0), EC 2.4.99.13
   CMP-KDO + KDO-lipid IV(A) → CMP + kdo2-lipid iva + H+  (cytosol)

9. Endotoxin Synthesis (lauroyl transferase) (rxn06865_c0), EC 2.3.1.241, 2.3.1.-
   Dodecanoyl-ACP + kdo2-lipid iva → Lauroyl-KDO2-lipid IV(A) + ACP  (cytosol)

10. Endotoxin Synthesis (myristoyl transferase) (rxn06848_c0), EC 2.3.1.-
   Lauroyl-KDO2-lipid IV(A) + Myristoyl-ACP → kdo2-lipid a + ACP  (cytosol)

11. CTP:3-deoxy-D-manno-octulosonate cytidylyltransferase (rxn02405_c0), EC 2.7.7.38
   KDO + CTP → PPi + H+ + CMP-KDO  (cytosol)

12. D-glycero-beta-D-manno-heptose-7-phosphate aldose-ketose-isomerase (rxn03917_c0), EC 5.3.1.28
   Sedoheptulose7-phosphate → D-Glycero-D-manno-heptose7-phosphate  (cytosol)

13. ATP:D-glycero-beta-D-manno-heptose 7-phosphate 1-phosphotransferase (rxn03918_c0), EC 2.7.1.167
   ATP + D-Glycero-D-manno-heptose7-phosphate → ADP + H+ + D-Glycero-D-manno-heptose1-7-bisphosphate  (cytosol)

14. D-glycero-beta-D-manno-heptose 1,7-bisphosphate 7-phosphohydrolase (rxn03919_c0), EC 3.1.3.82
   H2O + D-Glycero-D-manno-heptose1-7-bisphosphate → Phosphate + D-Glycero-D-manno-heptose1-phosphate  (cytosol)

15. ATP:D-glycero-beta-D-manno-heptose 1-phosphate adenylyltransferase (rxn03916_c0), EC 2.7.7.70
   ATP + D-Glycero-D-manno-heptose1-phosphate → PPi + ADP-D-glycero-D-manno-heptose  (cytosol)

16. ADP-D-glycero-D-manno-heptose 6-epimerase (rxn03511_c0), EC 5.1.3.20
   ADP-D-glycero-D-manno-heptose → ADP-L-glycero-D-manno-heptose  (cytosol)

Genes: ONEIEJOD_03281, ONEIEJOD_00675